One subsystem of AGORA2 Staphylococcus epidermidis VCU028, a genome-scale metabolic model of Staphylococcus epidermidis VCU028, version 2.01: 13 reactions and 13 genes.

- 2-Deoxy-5-hydroxymethylcytidine-5-diphosphate + ATP ⇌ 2-Deoxy-5-hydroxymethylcytidine-5-triphosphate + ADP in the cytosol. ATP:2-deoxy-5-hydroxymethylcytidine-5-diphosphate phosphotransferase, encoded by ndk [WP_001831235.1].
- dCTP + 2 H2O → dUMP + Ammonium + Diphosphate in the cytosol. dCTP aminohydrolase (dUMP-forming), encoded by cdd [WP_001830967.1] or SEVCU028_RS10060.
- Deoxycytidine + H2O + H+ → Deoxyuridine + Ammonium in the cytosol. Deoxycytidine Deaminase (EC 3.5.4.5), encoded by (SEVCU028_RS10060 or cdd [WP_001830967.1]) or SEVCU028_RS02400.
- 5,6-dihydrouracil + H2O → N-carbamoyl-beta-alaninate + H+ in the cytosol. Dihydropyrimidinase (5, 6-Dihydrouracil) (EC 3.5.2.2), encoded by SEVCU028_RS04480.
- dUTP + H2O → dUMP + H+ + Diphosphate in the cytosol. DUTP Diphosphatase (EC 3.6.1.-, 3.6.1.23, 3.6.1.9), encoded by SEVCU028_RS01880 or EQW00_RS10365 [WP_001832082.1].
- 5,6-dihydrouracil + NAD+ → H+ + NADH + uracil in the cytosol. 5, 6-Dihydrouracil:NAD+ Oxidoreductase (EC 1.3.1.1), encoded by EQW00_RS07430 [WP_001831297.1] or SEVCU028_RS06235.
- phosphate + Uridine ⇌ alpha-D-Ribose 1-phosphate + uracil in the cytosol. Pyrimidine-Nucleoside Phosphorylase (Uracil) (EC 2.4.2.2, 2.4.2.3), encoded by SEVCU028_RS05465 or WP_002440546.1.
- cytosine + alpha-D-Ribose 1-phosphate ⇌ Cytidine + phosphate in the cytosol. pyrimidine nucleoside phosphorylase cytosine (EC 2.4.2.2), encoded by WP_002440546.1 or SEVCU028_RS05465.
- Cytidine + H2O + H+ → Ammonium + Uridine in the cytosol. Cytidine Deaminase (EC 3.5.4.5), encoded by (SEVCU028_RS10060 or cdd [WP_001830967.1]) or SEVCU028_RS02400.
- H+ + NADH + Thymine → 5,6-dihydrothymine + NAD+ in the cytosol. 5, 6-Dihydrothymine:NAD+ Oxidoreductase (EC 1.3.1.1), encoded by EQW00_RS07430 [WP_001831297.1] or SEVCU028_RS06235.
- 5,6-dihydrothymine + H2O → 3-Ureidoisobutyrate + H+ in the cytosol. Dihydropyrimidinase (Dihydrothymine) (EC 3.5.2.2), encoded by SEVCU028_RS04480.
- ATP + Deoxycytidine → ADP + dCMP + H+ in the cytosol. ATP:Deoxycitidine 5-Phosphotransferase (EC 2.7.1.74), encoded by EQW00_RS11010 [WP_001832291.1].
- dCMP + H2O + H+ → dUMP + Ammonium in the cytosol. dCMP deaminase irreversible, encoded by SEVCU028_RS09960.

Genes: ndk, SEVCU028_RS10060, cdd, SEVCU028_RS02400, SEVCU028_RS09960, SEVCU028_RS04480, SEVCU028_RS01880, EQW00_RS10365, WP_002440546.1, SEVCU028_RS05465, EQW00_RS07430, SEVCU028_RS06235, EQW00_RS11010

Subsystem: Pyrimidine catabolism